blankName (saracardoso/Metabolic_Models): Tryptophan metabolism
Organism: Homo sapiens
14 reactions and 19 genes.

- crotonyl-CoA + H2O -> (S)-3-hydroxybutyryl-CoA in the mitochondria. MAR03164 (EC 4.2.1.17), encoded by HADHA and EHHADH and ECHS1. PMID 1735445, 8012501, 8188243, 13295248.
- (S)-3-hydroxybutyryl-CoA + NAD+ -> acetoacetyl-CoA + H+ + NADH in the mitochondria. MAR03166 (EC 1.1.1.35, 1.1.1.211), encoded by HSD17B10 and HADHA and HADH. PMID 10231530, 10329704, 1651711, 1735445, 6773478, 7150615, 8188243, 8687463, 9553139, 8687463, 10231530.
- acetoacetyl-CoA + CoA <-> 2 acetyl-CoA in the mitochondria. MAR03885 (EC 2.3.1.9), encoded by ACAT1. PMID 10064897, 10806397, 1121274, 11330060, 15733928, 1679347, 16927236, 17236799, 1735445, 1979337, 3194209, 6131897, 6378901, 7911016, 8241273, 3709573.
- 2-amino-3-carboxymuconate semialdehyde -> H+ + H2O + quinolinate in the cytosol. MAR04250, no gene assigned.
- 3-hydroxy-L-kynurenine + H+ -> 3-hydroxykynurenamine + CO2 in the cytosol. MAR08091 (EC 4.1.1.28), encoded by DDC. Closed in the default model.
- 3-hydroxykynurenamine + O2 -> 4,8-dihydroxyquinoline + H+ + H2O2 + NH3 in the cytosol. MAR08092 (EC 1.4.3.4), encoded by MAOB or MAOA. Closed in the default model.
- H2O + indole-3-acetaldehyde + NAD+ -> 2 H+ + indoleacetate + NADH in the mitochondria. MAR08563 (EC 1.2.1.4, 1.2.1.5), encoded by ALDH2 or ALDH1B1 or ALDH7A1. Closed in the default model.
- AKG + kynurenine -> 4-(2-aminophenyl)-2,4-dioxobutanoate + glutamate in the cytosol. MAR08564 (EC 2.6.1.7), encoded by AADAT or KYAT3 or KYAT1. Closed in the default model.
- 4-(2-aminophenyl)-2,4-dioxobutanoate -> 4-hydroxy-2-quinolinecarboxylic acid + H2O in the cytosol. MAR08565, no gene assigned. Closed in the default model.
- H+ + melatonin + NADPH + O2 -> 6-hydroxymelatonin + H2O + NADP+ in the cytosol. MAR08566 (EC 1.14.14.1), encoded by CYP1B1 or CYP1A1 or CYP1A2 or CYP2C19. Closed in the default model.
- H2O + melatonin <-> 6-hydroxymelatonin + 2 H+ in the cytosol. RE2426C (EC 3.4.21.59), no gene assigned. PMID 12044950.
- 4 H+ + 3 melatonin + 4 O2- -> 3 formyl-N-acetyl-5-methoxykynurenamine + 2 H2O in the cytosol. RE2439C (EC 2.5.1.18), no gene assigned. PMID 12044950.
- H2O + melatonin -> H+ + melatonin radical in the cytosol. RE2601C (EC 3.4.15.1), no gene assigned. PMID 12044950. Closed in the default model.
- melatonin radical -> cyclic-3-hydroxymelatonin + H+ in the cytosol. RE2746C, no gene assigned. PMID 12044950. Closed in the default model.

Genes: HADHA, EHHADH, ECHS1, HSD17B10, HADH, ACAT1, DDC, MAOB, MAOA, ALDH2, ALDH1B1, ALDH7A1, AADAT, KYAT3, KYAT1, CYP1B1, CYP1A1, CYP1A2, CYP2C19